AGORA2 Staphylococcus aureus VH221: NAD metabolism
Organism: Staphylococcus aureus VH221
10 reactions and 8 genes.

- ATP + NAD+ → ADP + H+ + NADP+ in the cytosol. NAD Kinase (EC 2.7.1.23), encoded by G351_RS0111035.
- dTTP + NAD+ → dTDP + H+ + NADP+ in the cytosol. NAD kinase (dTTP) (EC 2.7.1.23), encoded by G351_RS0111035.
- phosphate + N-Ribosylnicotinamide ⇌ H+ + Nicotinamide + alpha-D-Ribose 1-phosphate in the cytosol. Purine-Nucleoside Phosphorylase (EC 2.4.2.-, 2.4.2.1), encoded by G351_RS0112190 or G351_RS0107980.
- H2O + Nicotinamide → Nicotinate + Ammonium in the cytosol. nicotinamidase (EC 3.5.1.19), encoded by G351_RS0107045.
- H+ + Nicotinate + 5-Phospho-alpha-D-ribose 1-diphosphate → Nicotinate D-ribonucleotide + Diphosphate in the cytosol. NAPRTase (EC 2.4.2.11), encoded by G351_RS0107075.
- ATP + H+ + Nicotinate D-ribonucleotide → Deamino-NAD+ + Diphosphate in the cytosol. Nicotinate-Nucleotide Adenylyltransferase (EC 2.7.7.1, 2.7.7.18), encoded by 1278074.4.591_4.peg.
- ATP + Deamino-NAD+ + Ammonium → AMP + H+ + NAD+ + Diphosphate in the cytosol. NAD synthase (nh3) (EC 6.3.1.5, 6.3.5.1), encoded by 1278074.4.1294.peg.
- 5,6-Dimethylbenzimidazole + Nicotinate D-ribonucleotide → N1-(5-Phospho-alpha-D-ribosyl)-5,6-dimethylbenzimidazole + H+ + Nicotinate in the cytosol. Nicotinate-nucleotide dimethylbenzimidazole phosphoribosyltransferase (EC 2.4.2.21), no gene assigned.
- H+ + Nicotinate + alpha-D-Ribose 1-phosphate ⇌ Nicotinate D-ribonucleoside + phosphate in the cytosol. nucleotide phosphatase (EC 2.4.2.1), encoded by G351_RS0107980 or G351_RS0112190.
- H2O + Nicotinate D-ribonucleotide → Nicotinate D-ribonucleoside + phosphate in the cytosol. Nicotinate D-Ribonucleotide Phosphohydrolase (EC 3.1.3.-, 3.1.3.5), encoded by G351_RS0107335.